iCT646 (ModelSEED/ModelSEEDDatabase): Pyruvate Metabolism
Organism: an organism or community that the file does not name
14 reactions and 17 genes.

1. D-lactate dehydrogenase, cytosolic/mitochondrial (D-LACDcm), EC 1.1.2.4
   2 Ferricytochrome c [mitochondrion] + D-Lactate [cytoplasm] -> 2 Ferrocytochrome c [mitochondrion] + Pyruvate [cytoplasm] + 2 H+ [cytoplasm]
   Genes: CTRG_04364 and CTRG_02583

2. pyruvate decarboxylase (PYRDC), EC 4.1.1.1
   Pyruvate + H+ -> CO2 + Acetaldehyde  (cytoplasm)
   Genes: CTRG_00232 or CTRG_02361 or CTRG_03826

3. alcohol dehydrogenase (ethanol) (ALCD2x), EC 1.1.1.1
   NAD+ + Ethanol <-> H+ + NADH + Acetaldehyde  (cytoplasm)
   Genes: CTRG_05197 or CTRG_05482 or CTRG_05836 or CTRG_06113

4. aldehyde dehydrogenase (acetaldehyde, NADP) (ALDD2y), EC 1.2.1.3
   H2O + NADP+ + Acetaldehyde -> 2 H+ + NADPH + Acetate  (cytoplasm)
   Genes: CTRG_01342

5. acetyl-CoA synthetase (ACS), EC 6.2.1.1
   CoA + Acetate + ATP -> AMP + Diphosphate + Acetyl-CoA  (cytoplasm)
   Genes: CTRG_02032

6. acetyl-CoA hydrolase (ACOAH), EC 3.1.2.1
   H2O + Acetyl-CoA -> H+ + CoA + Acetate  (cytoplasm)
   Genes: CTRG_05320

7. alcohol dehydrogenase, reverse rxn (acetaldehyde -> ethanol), mitochondrial (ALCD2irm), EC 1.1.1.1
   H+ + NADH + Acetaldehyde -> NAD+ + Ethanol  (mitochondrion)
   Genes: CTRG_05197 or CTRG_05482 or CTRG_05836 or CTRG_06113

8. aldehyde dehydrogenase (acetylaldehyde, NAD), mitochondrial (ALDD2xm), EC 1.2.1.3
   H2O + NAD+ + Acetaldehyde -> 2 H+ + NADH + Acetate  (mitochondrion)
   Genes: CTRG_01342

9. acetyl CoA synthetase (ACSm), EC 6.2.1.1
   CoA + ATP + Acetate -> Acetyl-CoA + Diphosphate + AMP  (mitochondrion)
   Genes: CTRG_04729

10. homocitrate synthase (HCITSm), EC 2.3.3.14
   H2O + Acetyl-CoA + 2-Oxoglutarate -> H+ + CoA + 2-Hydroxybutane-1,2,4-tricarboxylate  (mitochondrion)
   Genes: CTRG_01594 or CTRG_04686

11. aldehyde dehydrogenase (acetylaldehyde, NADP), mitochondrial (ALDD2ym), EC 1.2.1.3
   H2O + Acetaldehyde + NADP+ -> 2 H+ + Acetate + NADPH  (mitochondrion)
   Genes: CTRG_01342

12. D-lactate dehydrogenase, mitochondrial (D-LACDm)
   2 Ferricytochrome c + D-Lactate -> 2 Ferrocytochrome c + 2 H+ + Pyruvate  (mitochondrion)
   Genes: CTRG_02583

13. formaldehyde dehydrogenase (FALDH), EC 1.1.1.284
   NAD+ + Formaldehyde + Reduced glutathione <-> H+ + NADH + S-Formylglutathione  (cytoplasm)
   Genes: CTRG_05836

14. L-Lactate dehydrogenase, cytosolic/mitochondrial (L-LACD2cm), EC 1.1.2.3
   2 Ferricytochrome c [mitochondrion] + L-Lactate [cytoplasm] -> 2 Ferrocytochrome c [mitochondrion] + Pyruvate [cytoplasm] + 2 H+ [cytoplasm]
   Genes: CTRG_03633 or CTRG_03635